Ubiquinone biosynthesis in Acinetobacter baumannii strain 470.1375
Subsystem of iCN718 strain model 470.1375, a genome-scale metabolic model of Acinetobacter baumannii strain 470.1375. It holds 16 reactions and 8 genes.

1. Isochorismate synthase (ICHORS), EC 5.4.4.2
   Chorismate <=> Isochorismate  (cytosol)
   Genes: ABAYE1104

2. 2 succinyl 6 hydroxy 2 4 cyclohexadiene 1 carboxylate synthase (2S6HCCi), EC 2.2.1.9, 2.5.1.64, 4.1.1.71
   2-Oxoglutarate + H+ + Isochorismate => 2-Succinyl-6-hydroxy-2,4-cyclohexadiene-1-carboxylate + CO2 + Pyruvate  (cytosol)

3. O-succinylbenzoate-CoA synthase (SUCBZS), EC 4.2.1.113
   2-Succinyl-6-hydroxy-2,4-cyclohexadiene-1-carboxylate => H2O + O-Succinylbenzoate  (cytosol)

4. O-succinylbenzoate-CoA ligase (SUCBZL), EC 6.2.1.26
   ATP C10H12N5O13P3 + CoA + O-Succinylbenzoate => AMP C10H12N5O7P + Diphosphate + O-Succinylbenzoyl-CoA  (cytosol)

5. Naphthoate synthase (NPHS), EC 4.1.3.36
   O-Succinylbenzoyl-CoA => CoA + 1,4-Dihydroxy-2-naphthoate  (cytosol)

6. 1,4-dihydroxy-2-naphthoate octaprenyltransferase (DHNAOT)
   1,4-Dihydroxy-2-naphthoate + All-trans-Octaprenyl diphosphate => 2-Demethylmenaquinone 8 + CO2 + H+ + Diphosphate  (cytosol)
   Genes: ABAYE1128

7. S-adenosylmethione:2-demthylmenaquinone methyltransferase (menaquinone 8) (AMMQT8)
   2-Demethylmenaquinone 8 + S-Adenosyl-L-methionine + H+ => S-Adenosyl-L-homocysteine + Menaquinol 8  (cytosol)
   Genes: ABAYE3424

8. 2-octaprenyl-6-hydroxyphenol methylase (OHPHM), EC 2.1.1.222
   2-Octaprenyl-6-hydroxyphenol + S-Adenosyl-L-methionine <=> 2-Octaprenyl-6-methoxyphenol + S-Adenosyl-L-homocysteine + H+  (cytosol)
   Genes: ABAYE3834

9. 2-octaprenyl-6-methoxyphenol hydroxylase (OMPHHX)
   2-Octaprenyl-6-methoxyphenol + 0.5 O2 => 2-Octaprenyl-6-methoxy-1,4-benzoquinol  (cytosol)
   Genes: ABAYE2678

10. 2-Octaprenyl-6-methoxy-benzoquinol methylase (OMBZLM), EC 2.1.1.201
   2-Octaprenyl-6-methoxy-1,4-benzoquinol + S-Adenosyl-L-methionine => 2-Octaprenyl-3-methyl-6-methoxy- 1,4-benzoquinol + S-Adenosyl-L-homocysteine + H+  (cytosol)
   Genes: ABAYE3424

11. 2-Octaprenyl-3-methyl-6-methoxy-1,4-benzoquinol hydroxylase (anaerobic) (OMMBLHX3)
   2-Octaprenyl-3-methyl-6-methoxy- 1,4-benzoquinol + 2 ATP C10H12N5O13P3 + 3 H2O + NAD+ <=> 2-Octaprenyl-3-methyl-5-hydroxy-6-methoxy-1,4-benzoquinol + 2 ADP C10H12N5O10P2 + 3 H+ + NADH + 2 Phosphate  (cytosol)
   Genes: ABAYE1427

12. 3-Dimethylubiquinonol 3-methyltransferase (DMQMT), EC 2.1.1.64
   2-Octaprenyl-3-methyl-5-hydroxy-6-methoxy-1,4-benzoquinol + S-Adenosyl-L-methionine => S-Adenosyl-L-homocysteine + H+ + Ubiquinol-8  (cytosol)
   Genes: ABAYE3834

13. Chorismate pyruvate lyase (CHRPL), EC 4.1.3.40
   Chorismate <=> 4-Hydroxybenzoate + Pyruvate  (cytosol)
   Genes: ABAYE1127

14. Hydroxybenzoate octaprenyltransferase (HBZOPT), EC 2.5.1.39
   4-Hydroxybenzoate + All-trans-Octaprenyl diphosphate => 3-Octaprenyl-4-hydroxybenzoate + Diphosphate  (cytosol)
   Genes: ABAYE1128

15. 2-Octaprenylphenol hydroxylase (OPHHX)
   2-Octaprenylphenol + 0.5 O2 => 2-Octaprenyl-6-hydroxyphenol  (cytosol)
   Genes: ABAYE3426

16. URFGTT, EC 2.1.1.163, 2.1.1.201
   2-Octaprenyl-6-methoxy-1,4-benzoquinone + S-Adenosyl-L-methionine => 2-Octaprenyl-3-methyl-6-methoxy-1,4-benzoquinone + S-Adenosyl-L-homocysteine + H+  (cytosol)
   Genes: ABAYE3424

Genes: ABAYE1104, ABAYE1127, ABAYE1128, ABAYE3426, ABAYE3834, ABAYE2678, ABAYE3424, ABAYE1427